A KEGG organism pathway
Organism: Campylobacter helveticus (Prokaryotes > Bacteria > Campylobacterota > Campylobacter)
Derived from the reference map by orthology, which does not show that the pathway is active here.

Reactions:
  Sulfate => Adenylyl sulfate. ATP + Sulfate <=> Diphosphate + Adenylyl sulfate (R00529, EC 2.7.7.4). Catalysed by sulfate adenylyltransferase: sat (CHELV3228_1537).

This pathway is Sulfur cycle - Campylobacter helveticus.
KEGG pathway chv01320
Class: Pathway map

Sulfur is one of the six most common chemical elements CHNOPS that constitute living organisms. This map shows a biogeochemical cycle of sulfur compounds and how different microorganisms are responsible for chemical transformations under different environments including atmospheric, hydrospheric and lithospheric environments. Details of chemical reactions and responsible enzymes are shown in map00920 for Sulfur metabolism. Here chemical transformations are represented by KEGG modules, including sulfur reduction from elemental sulfur to hydrogen sulfide by sulfur-reducing bacteria and archaea, sulfide oxidation from hydrogen sulfide to elemental sulfur by sulfur-oxidizing phototrophs, sulfur oxidataion from thiosulfate to sulfate by sulfur-oxidizing chemotrophs, dissimilatory sulfate reduction by sulfate-reducing bacteria and archaea, and assimilatory sulfate reduction by both prokaryotes and eukaryotes excluding animals.
